(5Z)-dodecenoate biosynthesis II in Acutalibacter muris
Subsystem of KB18 (AGStecher/OMM12-Resource), a genome-scale metabolic model of Acutalibacter muris. It holds 57 reactions and 5 genes.

1. Dodecanoyl-[acyl-carrier protein]:malonyl-CoA C-acyltransferase(decarboxylating, oxoacyl- and enoyl-reducing), EC 1.3.1.9
   H+ + NADH + (2E)-Dodecenoyl-[acp] -> NAD + Dodecanoyl-ACP  (cytosol)
   Genes: QQR28500_1 or QQR29184_1
   KEGG R04724; MetaNetX MNXR109080

2. dodecanoyl-[acyl-carrier-protein]:malonyl-[acyl-carrier-protein] C-acyltransferase (decarboxylating), EC 2.3.1.179, 2.3.1.41
   H+ + Dodecanoyl-ACP + Malonyl-acyl-carrierprotein- -> CO2 + 3-oxotetradecanoyl-acp + ACP  (cytosol)
   Genes: QQR28498_1 or QQR28501_1 or QQR29184_1
   KEGG R04726; MetaNetX MNXR109082

3. (3R)-3-Hydroxytetradecanoyl-[acyl-carrier-protein]:NADP+ oxidoreductase, EC 2.3.1.86
   NADP + HMA <-> H+ + NADPH + 3-oxotetradecanoyl-acp  (cytosol)
   Genes: QQR29184_1 or QQR32060_1
   KEGG R04566; MetaNetX MNXR94944

4. (3R)-3-Hydroxybutanoyl-[acyl-carrier-protein] hydro-lyase, EC 4.2.1.59, 4.2.1.58, 4.2.1.60, 4.2.1.61
   (R)-3-Hydroxybutanoyl-[acyl-carrier protein] -> H2O + But-2-enoyl-[acyl-carrier protein]  (cytosol)
   KEGG R04428; MetaNetX MNXR94886

5. Butyryl-[acyl-carrier protein]:malonyl-CoA C-acyltransferase(decarboxylating, oxoacyl- and enoyl-reducing), EC 1.3.1.9
   H+ + NADH + But-2-enoyl-[acyl-carrier protein] -> NAD + Butyryl-ACP  (cytosol)
   Genes: QQR28500_1 or QQR29184_1
   KEGG R04429; MetaNetX MNXR108883

6. butyryl-[acyl-carrier protein]:malonyl-[acyl-carrier-protein] C-acyltransferase (decarboxylating), EC 2.3.1.179, 2.3.1.41
   H+ + Butyryl-ACP + Malonyl-acyl-carrierprotein- -> CO2 + 3-Oxohexanoyl-[acp] + ACP  (cytosol)
   Genes: QQR28498_1 or QQR28501_1 or QQR29184_1
   KEGG R04952; MetaNetX MNXR109245

7. (3R)-3-Hydroxyhexanoyl-[acyl-carrier-protein]:NADP+ oxidoreductase, EC 2.3.1.86
   NADP + D-3-Hydroxyhexanoyl-[acp] <-> H+ + NADPH + 3-Oxohexanoyl-[acp]  (cytosol)
   Genes: QQR29184_1 or QQR32060_1
   KEGG R04953; MetaNetX MNXR94952

8. 3-hydroxyacyl-[acyl-carrier-protein] dehydratase (n-C4:0), EC 4.2.1.59, 4.2.1.58, 4.2.1.60, 4.2.1.61
   (R)-3-Hydroxyacyl-[acyl-carrier protein] <-> H2O + But-2-enoyl-[acyl-carrier protein]  (cytosol)

9. (3R)-3-Hydroxybutanoyl-[acyl-carrier-protein] hydro-lyase, EC 2.3.1.86
   D-3-Hydroxyhexanoyl-[acp] <-> H2O + (2E)-Hexenoyl-[acp]  (cytosol)
   Genes: QQR29184_1
   KEGG R04954; MetaNetX MNXR94887

10. Hexanoyl-[acyl-carrier protein]:malonyl-CoA C-acyltransferase(decarboxylating, oxoacyl- and enoyl-reducing), EC 1.3.1.9
   H+ + NADH + (2E)-Hexenoyl-[acp] -> NAD + Hexanoyl-ACP  (cytosol)
   Genes: QQR28500_1 or QQR29184_1
   KEGG R04955; MetaNetX MNXR109246

11. hexanoyl-[acyl-carrier protein]:malonyl-[acyl-carrier-protein] C-acyltransferase (decarboxylating), EC 2.3.1.179, 2.3.1.41
   H+ + Hexanoyl-ACP + Malonyl-acyl-carrierprotein- -> CO2 + 3-oxooctanoyl-acp + ACP  (cytosol)
   Genes: QQR28498_1 or QQR28501_1 or QQR29184_1
   KEGG R04957; MetaNetX MNXR109248

12. (3R)-3-Hydroxyoctanoyl-[acyl-carrier-protein]:NADP+ oxidoreductase, EC 2.3.1.86
   NADP + (R)-3-Hydroxyoctanoyl-[acyl-carrier protein] <-> H+ + NADPH + 3-oxooctanoyl-acp  (cytosol)
   Genes: QQR29184_1 or QQR32060_1
   KEGG R04536; MetaNetX MNXR94953

13. (3R)-3-Hydroxypalmitoyl-[acyl-carrier-protein] hydro-lyase, EC 2.3.1.86
   R-3-hydroxypalmitoyl-acyl-carrierprotein- <-> H2O + (2E)-Hexadecenoyl-[acp]  (cytosol)
   Genes: QQR29184_1
   KEGG R04544; MetaNetX MNXR94881

14. Hexadecanoyl-[acyl-carrier protein]:malonyl-CoA C-acyltransferase(decarboxylating, oxoacyl- and enoyl-reducing), EC 1.3.1.9
   H+ + NADH + (2E)-Hexadecenoyl-[acp] -> NAD + hexadecanoyl-acp  (cytosol)
   Genes: QQR28500_1 or QQR29184_1
   KEGG R04969; MetaNetX MNXR109258

15. trans hexadecenoyl-[acp] reductase, EC 1.3.1.9
   H+ + NADH + (2E)-Hexadecenoyl-[acp] -> NAD + Palmitoyl-ACP  (cytosol)
   Genes: QQR28500_1

16. 3-oxoacyl-[acyl-carrier-protein] synthase (n-C18:0), EC 2.3.1.179, 2.3.1.41
   H+ + Malonyl-acyl-carrierprotein- + Palmitoyl-ACP -> CO2 + ACP + 3-Oxooctadecanoyl-[acyl-carrier protein]  (cytosol)
   Genes: QQR28498_1

17. 3-oxoacyl-[acyl-carrier-protein] reductase (n-C18:0), EC 1.1.1.100
   H+ + NADPH + 3-Oxooctadecanoyl-[acyl-carrier protein] <-> NADP + R-3-Hydroxyoctadecanoyl-acyl-carrierprotein-  (cytosol)
   Genes: QQR32060_1

18. 3-hydroxyacyl-[acyl-carrier-protein] dehydratase (n-C18:0), EC 4.2.1.59, 4.2.1.58, 4.2.1.60, 4.2.1.61
   R-3-Hydroxyoctadecanoyl-acyl-carrierprotein- -> H2O + trans-octadec-2-enoyl-[acyl-carrier protein]  (cytosol)
   KEGG R07764; MetaNetX MNXR94883

19. (3R)-3-Hydroxybutanoyl-[acyl-carrier-protein] hydro-lyase, EC 2.3.1.86
   (R)-3-Hydroxyoctanoyl-[acyl-carrier protein] -> H2O + (2E)-Octenoyl-[acp]  (cytosol)
   Genes: QQR29184_1
   KEGG R04537; MetaNetX MNXR94888

20. Octanoyl-[acyl-carrier protein]:malonyl-CoA C-acyltransferase(decarboxylating, oxoacyl- and enoyl-reducing), EC 1.3.1.9
   H+ + NADH + (2E)-Octenoyl-[acp] -> NAD + Octanoyl-ACP  (cytosol)
   Genes: QQR28500_1 or QQR29184_1
   KEGG R04958; MetaNetX MNXR109249

21. Octanoyl-[acyl-carrier protein]:malonyl-[acyl-carrier-protein] C-acyltransferase (decarboxylating), EC 2.3.1.179, 2.3.1.41
   H+ + Octanoyl-ACP + Malonyl-acyl-carrierprotein- -> CO2 + 3-oxodecanoyl-acp + ACP  (cytosol)
   Genes: QQR28498_1 or QQR28501_1 or QQR29184_1
   KEGG R04960; MetaNetX MNXR109251

22. (3R)-3-Hydroxydecanoyl-[acyl-carrier-protein]:NADP+ oxidoreductase, EC 2.3.1.86
   H+ + NADPH + 3-oxodecanoyl-acp -> NADP + (R)-3-Hydroxydecanoyl-[acyl-carrier protein]  (cytosol)
   Genes: QQR29184_1 or QQR32060_1
   KEGG R04534; MetaNetX MNXR94941

23. (3R)-3-Hydroxybutanoyl-[acyl-carrier-protein] hydro-lyase, EC 2.3.1.86
   (R)-3-Hydroxydecanoyl-[acyl-carrier protein] <-> H2O + (2E)-Decenoyl-[acp]  (cytosol)
   Genes: QQR29184_1
   KEGG R04535; MetaNetX MNXR94876

24. Decanoyl-[acyl-carrier protein]:malonyl-CoA C-acyltransferase(decarboxylating, oxoacyl- and enoyl-reducing), EC 1.3.1.9
   H+ + NADH + (2E)-Decenoyl-[acp] -> NAD + Decanoyl-ACP  (cytosol)
   Genes: QQR28500_1 or QQR29184_1
   KEGG R04961; MetaNetX MNXR109252

25. Decanoyl-[acyl-carrier protein]:malonyl-[acyl-carrier-protein] C-acyltransferase (decarboxylating), EC 2.3.1.179, 2.3.1.41
   H+ + Decanoyl-ACP + Malonyl-acyl-carrierprotein- -> CO2 + 3-oxododecanoyl-acp + ACP  (cytosol)
   Genes: QQR28498_1 or QQR28501_1 or QQR29184_1
   KEGG R04963; MetaNetX MNXR109254

26. (3R)-3-Hydroxydodecanoyl-[acyl-carrier-protein]:NADP+ oxidoreductase, EC 2.3.1.86
   NADP + D-3-Hydroxydodecanoyl-[acp] <-> H+ + NADPH + 3-oxododecanoyl-acp  (cytosol)
   Genes: QQR29184_1 or QQR32060_1
   KEGG R04964; MetaNetX MNXR94942

27. (3R)-3-Hydroxypalmitoyl-[acyl-carrier-protein] hydro-lyase, EC 2.3.1.86
   HMA <-> H2O + (2E)-Tetradecenoyl-[acp]  (cytosol)
   Genes: QQR29184_1
   KEGG R04568; MetaNetX MNXR94879

28. Tetradecanoyl-[acyl-carrier protein]:malonyl-CoA C-acyltransferase(decarboxylating, oxoacyl- and enoyl-reducing), EC 1.3.1.9
   H+ + NADH + (2E)-Tetradecenoyl-[acp] -> NAD + Myristoyl-ACP  (cytosol)
   Genes: QQR28500_1 or QQR29184_1
   KEGG R04966; MetaNetX MNXR109255

29. Tetradecanoyl-[acyl-carrier protein]:malonyl-[acyl-carrier-protein] C-acyltransferase (decarboxylating), EC 2.3.1.179, 2.3.1.41
   H+ + Myristoyl-ACP + Malonyl-acyl-carrierprotein- -> CO2 + 3-oxohexadecanoyl-acp + ACP  (cytosol)
   Genes: QQR28498_1 or QQR28501_1 or QQR29184_1
   KEGG R04968; MetaNetX MNXR109257

30. (3R)-3-Hydroxypalmitoyl-[acyl-carrier-protein]:NADP+ oxidoreductase, EC 2.3.1.86
   NADP + R-3-hydroxypalmitoyl-acyl-carrierprotein- <-> H+ + NADPH + 3-oxohexadecanoyl-acp  (cytosol)
   Genes: QQR29184_1 or QQR32060_1
   KEGG R04543; MetaNetX MNXR94946

31. (3R)-3-Hydroxybutanoyl-[acyl-carrier protein]:NADP+ oxidoreductase, EC 2.3.1.86
   NADP + (R)-3-Hydroxybutanoyl-[acyl-carrier protein] <-> H+ + NADPH + Acetoacetyl-ACP  (cytosol)
   Genes: QQR29184_1 or QQR32060_1
   KEGG R04533; MetaNetX MNXR94951

32. acyl-[acyl-carrier-protein]:NAD+ oxidoreductase, EC 1.3.1.9
   H+ + NADH + trans-2,3-Dehydroacyl-[acyl-carrier protein] -> NAD + Acyl-[acyl-carrier protein]  (cytosol)
   Genes: QQR28500_1
   KEGG R01403; MetaNetX MNXR106970

33. (3R)-3-Hydroxypalmitoyl-[acyl-carrier protein] hydro-lyase, EC 4.2.1.59, 4.2.1.58, 4.2.1.60, 4.2.1.61
   R-3-hydroxypalmitoyl-acyl-carrierprotein- <-> H2O + 2-Hexadecenoyl-[acyl-carrier protein]  (cytosol)

34. rxn07579, EC 1.3.1.9
   H+ + NADH + (2E)-Octadecenoyl-[acp] -> NAD + Stearoyl-[acyl-carrier protein]  (cytosol)
   Genes: QQR28500_1
   KEGG R07765; MetaNetX MNXR111353

35. 3-oxoacyl-[acyl-carrier-protein] synthase (n-C12:1), EC 2.3.1.179, 2.3.1.41
   H+ + Malonyl-acyl-carrierprotein- + cis-dec-3-enoyl-[acyl-carrier protein] -> CO2 + ACP + 3-oxo-cis-dodec-5-enoyl-[acyl-carrier protein]  (cytosol)
   Genes: QQR28498_1

36. 3-oxoacyl-[acyl-carrier-protein] reductase (n-C12:1), EC 1.1.1.100
   H+ + NADPH + 3-oxo-cis-dodec-5-enoyl-[acyl-carrier protein] <-> NADP + (R)-3-hydroxy-cis-dodec-5-enoyl-[acyl-carrier protein]  (cytosol)
   Genes: QQR32060_1

37. 3-hydroxyacyl-[acyl-carrier-protein] dehydratase (n-C12:1), EC 4.2.1.59, 4.2.1.58, 4.2.1.60, 4.2.1.61
   (R)-3-hydroxy-cis-dodec-5-enoyl-[acyl-carrier protein] -> H2O + trans-3-cis-5-dodecenoyl-[acyl-carrier protein]  (cytosol)

38. enoyl-[acyl-carrier-protein] reductase (NADH) (n-C12:1), EC 1.3.1.9
   H+ + NADH + trans-3-cis-5-dodecenoyl-[acyl-carrier protein] <-> NAD + cis-dodec-5-enoyl-[acyl-carrier protein]  (cytosol)
   Genes: QQR28500_1

39. 3-oxoacyl-[acyl-carrier-protein] synthase (n-C14:1), EC 2.3.1.179, 2.3.1.41
   H+ + Malonyl-acyl-carrierprotein- + cis-dodec-5-enoyl-[acyl-carrier protein] -> CO2 + ACP + 3-oxo-cis-myristol-7-eoyl-[acyl-carrier protein]  (cytosol)
   Genes: QQR28498_1

40. 3-oxoacyl-[acyl-carrier-protein] reductase (n-C14:1), EC 1.1.1.100
   H+ + NADPH + 3-oxo-cis-myristol-7-eoyl-[acyl-carrier protein] <-> NADP + (R)-3-hydroxy-cis-myristol-7-eoyl-[acyl-carrier protein]  (cytosol)
   Genes: QQR32060_1

41. 3-hydroxyacyl-[acyl-carrier-protein] dehydratase (n-C14:1), EC 4.2.1.59, 4.2.1.58, 4.2.1.60, 4.2.1.61
   (R)-3-hydroxy-cis-myristol-7-eoyl-[acyl-carrier protein] -> H2O + trans-3-cis-7-myristoleoyl-[acyl-carrier protein]  (cytosol)

42. enoyl-[acyl-carrier-protein] reductase (NADH) (n-C14:1), EC 1.3.1.9
   H+ + NADH + trans-3-cis-7-myristoleoyl-[acyl-carrier protein] <-> NAD + Tetradecenoyl-ACP  (cytosol)
   Genes: QQR28500_1

43. 3-oxoacyl-[acyl-carrier-protein] synthase (n-C16:1), EC 2.3.1.179, 2.3.1.41
   H+ + Malonyl-acyl-carrierprotein- + Tetradecenoyl-ACP -> CO2 + ACP + 3-oxo-cis-palm-9-eoyl-[acyl-carrier protein]  (cytosol)
   Genes: QQR28498_1

44. 3-oxoacyl-[acyl-carrier-protein] reductase (n-C16:1), EC 1.1.1.100
   H+ + NADPH + 3-oxo-cis-palm-9-eoyl-[acyl-carrier protein] <-> NADP + (R)-3-hydroxy-cis-palm-9-eoyl-[acyl-carrier protein]  (cytosol)
   Genes: QQR32060_1

45. 3-hydroxyacyl-[acyl-carrier-protein] dehydratase (n-C16:1), EC 4.2.1.59, 4.2.1.58, 4.2.1.60, 4.2.1.61
   (R)-3-hydroxy-cis-palm-9-eoyl-[acyl-carrier protein] -> H2O + trans-3-cis-9-palmitoleoyl-[acyl-carrier protein]  (cytosol)

46. enoyl-[acyl-carrier-protein] reductase (NADH) (n-C16:1), EC 1.3.1.9
   H+ + NADH + trans-3-cis-9-palmitoleoyl-[acyl-carrier protein] <-> NAD + Hexadecenoyl-ACP  (cytosol)
   Genes: QQR28500_1

47. 3-oxoacyl-[acyl-carrier-protein] synthase (n-C18:1), EC 2.3.1.179, 2.3.1.41
   H+ + Malonyl-acyl-carrierprotein- + Hexadecenoyl-ACP -> CO2 + ACP + 3-oxo-cis-vacc-11-enoyl-[acyl-carrier protein]  (cytosol)
   Genes: QQR28498_1

48. 3-oxoacyl-[acyl-carrier-protein] reductase (n-C18:1), EC 1.1.1.100
   H+ + NADPH + 3-oxo-cis-vacc-11-enoyl-[acyl-carrier protein] <-> NADP + (R)-3-hydroxy-cis-vacc-11-enoyl-[acyl-carrier protein]  (cytosol)
   Genes: QQR32060_1

49. 3-hydroxyacyl-[acyl-carrier-protein] dehydratase (n-C18:1), EC 4.2.1.59, 4.2.1.58, 4.2.1.60, 4.2.1.61
   (R)-3-hydroxy-cis-vacc-11-enoyl-[acyl-carrier protein] -> H2O + trans-3-cis-11-vacceoyl-[acyl-carrier protein]  (cytosol)

50. enoyl-[acyl-carrier-protein] reductase (NADH) (n-C18:1), EC 1.3.1.9
   H+ + NADH + trans-3-cis-11-vacceoyl-[acyl-carrier protein] <-> NAD + Octadecenoyl-ACP  (cytosol)
   Genes: QQR28500_1

51. b-ketoacyl synthetase (Iso-C14:0), EC 2.3.1.179, 2.3.1.41
   12 H+ + 8 NADPH + 4 Malonyl-acyl-carrierprotein- + Iso-C6:0 ACP -> 4 CO2 + 4 H2O + 8 NADP + 4 ACP + Iso-C14:0 ACP  (cytosol)
   Genes: QQR28498_1

52. b-ketoacyl synthetase (Iso-C15:0), EC 2.3.1.179, 2.3.1.41
   12 H+ + 8 NADPH + 4 Malonyl-acyl-carrierprotein- + Iso-C7:0 ACP -> 4 CO2 + 4 H2O + 8 NADP + 4 ACP + iso-C15:0 ACP  (cytosol)
   Genes: QQR28498_1

53. b-ketoacyl synthetase (C15:0), EC 2.3.1.179, 2.3.1.41
   15 H+ + 10 NADPH + 5 Malonyl-acyl-carrierprotein- + Fatty Acid (n-C5:0 ACP) -> 5 CO2 + 5 H2O + 10 NADP + 5 ACP + pentadecanoyl-ACP (n-C15:0ACP)  (cytosol)
   Genes: QQR28498_1

54. b-ketoacyl synthetase (Iso-C16:0), EC 2.3.1.179, 2.3.1.41
   15 H+ + 10 NADPH + 5 Malonyl-acyl-carrierprotein- + Iso-C6:0 ACP -> 5 CO2 + 5 H2O + 10 NADP + 5 ACP + Iso-C16:0 ACP  (cytosol)
   Genes: QQR28498_1

55. b-ketoacyl synthetase (C17:0), EC 2.3.1.179, 2.3.1.41
   18 H+ + 12 NADPH + 6 Malonyl-acyl-carrierprotein- + Fatty Acid (n-C5:0 ACP) -> 6 CO2 + 6 H2O + 12 NADP + 6 ACP + heptadecanoyl-ACP (n-C17:0ACP)  (cytosol)
   Genes: QQR28498_1

56. MALONYL-ACPDECARBOX-RXN, EC 2.3.1.179, 2.3.1.41
   H+ + Malonyl-acyl-carrierprotein- -> CO2 + Acetyl-ACP  (cytosol)
   Genes: QQR28498_1

57. Acyl-[acyl-carrier-protein]:malonyl-[acyl-carrier-protein] C-acyltransferase (decarboxylating), EC 2.3.1.179, 2.3.1.41
   H+ + Malonyl-acyl-carrierprotein- + Acetyl-ACP -> CO2 + Acetoacetyl-ACP + ACP  (cytosol)
   Genes: QQR28498_1 or QQR28501_1 or QQR29184_1
   KEGG R04355; MetaNetX MNXR100912

Genes: QQR28500_1, QQR29184_1, QQR32060_1, QQR28498_1, QQR28501_1